Organism: Saccharomyces cerevisiae
Category: Metabolic

## Reactions and transport
1. Hydrogen Ion + Glycerone phosphate + NADPH => NADP + Glycerol 3-phosphate
2. (2E)-Hexadecenoyl-CoA + Glycerol 3-phosphate => Coenzyme A + 1-palmitoylglycerol 3-phosphate; catalyst: Glycerol-3-phosphate O-acyltransferase (GPT2, SCT1)
3. Palmityl-CoA + 1-palmitoylglycerol 3-phosphate => Coenzyme A + PA(14:0/14:0); catalyst: oleoyl-CoA: lysophosphatidate acyltransferase (LOA1, ALE1, TGL4, SLC1, TGL5)
4. Transport: PA(14:0/14:0) [Mitochondrial Outer Membrane] => PA(14:0/14:0) [Inner Membrane]; transporter: Ups1/Mdm35p heterodimer (UPS1, MDM35)
5. Transport: PA(14:0/14:0) [Endoplasmic Reticulum] => PA(14:0/14:0) [Mitochondrial Outer Membrane]; transporter: ERMES COMPLEX (MMM1, MDM12, MDM10, MDM34)
6. PA(14:0/14:0) + Cytidine triphosphate + Hydrogen Ion => CDP-DG(14:0/14:0) + Pyrophosphate; catalyst: Phosphatidate cytidylyltransferase (CDS1, TAM41); EC 2.7.7.41
7. CDP-DG(14:0/14:0) + Glycerol 3-phosphate => Cytidine monophosphate + Hydrogen Ion + PGP(14:0/14:0); catalyst: CDP-diacylglycerol--glycerol-3-phosphate 3-phosphatidyltransferase (PGS1); EC 2.7.8.5
8. Water + PGP(14:0/14:0) => PG(14:0/14:0) + Phosphate; catalyst: Phosphatidylglycerophosphatase GEP4, mitochondrial (GEP4); EC 3.1.3.27
9. PG(14:0/14:0) + CDP-DG(20:1(11Z)/24:1(9Z)) => Cytidine monophosphate + CL(14:0/14:0/20:1(11Z)/24:1(9Z)) + Hydrogen Ion; catalyst: Cardiolipin synthase (CMP-forming) (CRD1); EC 2.7.8.41
10. CL(14:0/14:0/20:1(11Z)/24:1(9Z)) => CL(14:0/14:0/20:1(11Z)/24:1(9Z)) (the change is not specified)
11. CL(14:0/14:0/20:1(11Z)/24:1(9Z)) => 1-MLCL(0:0/16:0/16:0/16:0); catalyst: lipase Cldp1 (CENPK1137D_3078)
12. 1-MLCL(0:0/16:0/16:0/16:0) => 2-MLCL(16:0/16:0/16:0/0:0)
13. 2-MLCL(16:0/16:0/16:0/0:0) => 2-MLCL(16:0/16:0/16:0/0:0) (the change is not specified)
14. 2-MLCL(16:0/16:0/16:0/0:0) => CL(14:0/14:0/20:1(11Z)/24:1(9Z)); catalyst: transacylase Taz1p (CENPK1137D_1833)

## Proteins
Glycerol-3-phosphate O-acyltransferase 2 (GPT2, P36148); Glycerol-3-phosphate O-acyltransferase 1 (SCT1, P32784); acyl-CoA:lyso-phospholipid acyltransferase (ALE1, Q08548); Probable 1-acyl-sn-glycerol-3-phosphate acyltransferase (SLC1, P33333); Lipase 4 (TGL4, P36165); Lysophosphatidic acid:oleoyl-CoA acyltransferase 1 (LOA1, Q06508); Lipase 5 (TGL5, Q12043); CDP-diacylglycerol--glycerol-3-phosphate 3-phosphatidyltransferase (PGS1, P25578); Phosphatidate cytidylyltransferase, mitochondrial (TAM41, P53230); Phosphatidylglycerophosphatase GEP4, mitochondrial (GEP4, P38812); Protein UPS1, mitochondrial (UPS1, Q05776); Mitochondrial distribution and morphology protein 34 (MDM34, P53083); Phosphatidate cytidylyltransferase (CDS1, P38221); Mitochondrial distribution and morphology protein 35 (MDM35, O60200); Maintenance of mitochondrial morphology protein 1 (MMM1, P41800); Mitochondrial distribution and morphology protein 10 (MDM10, P18409); Mitochondrial distribution and morphology protein 12 (MDM12, Q92328); Cardiolipin synthase (CMP-forming) (CRD1, Q07560); lipase Cldp1 (CENPK1137D_3078, N1P9W4); transacylase Taz1p (CENPK1137D_1833, N1NWI7)

## Metabolites
(2E)-Hexadecenoyl-CoA; 1-MLCL(0:0/16:0/16:0/16:0); 1-palmitoylglycerol 3-phosphate; 2-MLCL(16:0/16:0/16:0/0:0); CDP-DG(14:0/14:0); CDP-DG(20:1(11Z)/24:1(9Z)); CL(14:0/14:0/20:1(11Z)/24:1(9Z)); Coenzyme A; Cytidine monophosphate; Cytidine triphosphate; Glycerol 3-phosphate; Glycerone phosphate; Hydrogen Ion; NADP; NADPH; PA(14:0/14:0); PG(14:0/14:0); PGP(14:0/14:0); Palmityl-CoA; Phosphate; Pyrophosphate; Water

## Description
The biosynthesis of cardiolipin (CL) begins in the endoplasmic reticulum. Glycerone phosphate interacts with an NADPH resulting in the release of NADP and glycerol 3-phosphate. Glycerol 3-phosphate reacts with glycerol-3-phosphate O-acyltransferase resulting in the release of 1-acyl-sn-glycerol 3-phosphate (lysophosphatidic acid or LysoPA). The resulting compound reacts with an acyl-CoA via lysophosphatidate acyltransferase, resulting in the release of a phosphatidic acid (PA or 1,2-diacyl-sn-glycerol 3-phosphate). Phosphatidic acid is transported to the mitochondrial outer membrane. Once in, it gets transported into the mitochondrial inner membrane. The phosphatidic acid reacts with cytidine triphosphate through a phosphatidate cytidyltransferase resulting in the release of a CDP-diacylglycerol (CDP-DG). The resulting compound reacts with a glycerol 3-phosphate through a CDP-diacylglycerol-glycerol-3-phosphate 3-phosphatidyltransferase resulting in the release of cytidine monophosphate and phosphatidylglycerophosphate (PGP). PGP reacts with phosphatidylglycerophosphatase GEP4 resulting in the release of phosphatidylglycerol (PG). PG reacts with a CDP-DG through a cardiolipin synthase resulting in the release of CL and cytidine monophosphate. Cardiolipin remodelling begins with the removal of an acyl chain to form 1-monolysocardiolipin (1-MLCL) via the lipase Cld1p. This is followed by the enzyme Taz1p transferring an acyl chain from a phospholipid (e.g. phosphatidylcholine) to reform cardiolipin.

Pathway: Cardiolipin Biosynthesis CL(14:0/14:0/20:1(11Z)/24:1(9Z)) (SMP0007403, PW008261)